One subsystem of BiGGr 562_50524, a genome-scale metabolic model of Escherichia coli (genome 562.50524): 365 reactions and 267 genes (part 3 of 3).
The model file names no subsystems; reactions are grouped by the subsystem or pathway that their identifiers have in BiGG, VMH, KEGG or MetaCyc, so a group may be only a fragment of its pathway.

reaction | equation | compartment | EC | gene rule | PMID
Fructose-6-phosphate transport via phosphate antiport (periplasm) | beta-D-fructofuranose 6-phosphate(2-) [periplasm] + 2 phosphate [cytosol] -> beta-D-fructofuranose 6-phosphate(2-) [cytosol] + 2 phosphate [periplasm] | several | - | DKLNOOIN_03298 | -
propanal transport via channel (periplasm) | propanal [cytosol] <-> propanal [periplasm] | several | - | - | -
D-Glucosamine 6-phosphate transport via phosphate antiport (periplasm) | alpha-D-glucosamine 6-phosphate(1-) [periplasm] + 2 phosphate [cytosol] -> alpha-D-glucosamine 6-phosphate(1-) [cytosol] + 2 phosphate [periplasm] | several | - | DKLNOOIN_03298 | -
Phosphatidylethanolamine transport via ABC system (n-C14:1, periplasm) | Phosphatidylethanolamine (ditetradec-7-enoyl, n-C14:1) [cytosol] + ATP(4-) [cytosol] + H2O [cytosol] -> Phosphatidylethanolamine (ditetradec-7-enoyl, n-C14:1) [periplasm] + ADP(3-) [cytosol] + hydron [cytosol] + phosphate [cytosol] | several | - | DKLNOOIN_01399 | -
phosphatidylethanolamine transport via ABC system (n-C16:0, periplasm) | ATP(4-) [cytosol] + H2O [cytosol] + 1,2-dihexadecanoyl-sn-glycero-3-phosphoethanolamine zwitterion [cytosol] -> ADP(3-) [cytosol] + hydron [cytosol] + 1,2-dihexadecanoyl-sn-glycero-3-phosphoethanolamine zwitterion [periplasm] + phosphate [cytosol] | several | - | DKLNOOIN_01399 | -
Phosphatidylethanolamine transport via ABC system (n-C16:1, periplasm) | Phosphatidylethanolamine (dihexadec-9enoyl, n-C16:1) [cytosol] + ATP(4-) [cytosol] + H2O [cytosol] -> Phosphatidylethanolamine (dihexadec-9enoyl, n-C16:1) [periplasm] + ADP(3-) [cytosol] + hydron [cytosol] + phosphate [cytosol] | several | - | DKLNOOIN_01399 | -
Phosphatidylglycerol transport via ABC system (n-C14:0, periplasm) | Phosphatidylglycerol (ditetradecanoyl, n-C14:0) [cytosol] + ATP(4-) [cytosol] + H2O [cytosol] -> Phosphatidylglycerol (ditetradecanoyl, n-C14:0) [periplasm] + ADP(3-) [cytosol] + hydron [cytosol] + phosphate [cytosol] | several | - | DKLNOOIN_01399 | -
Phosphatidylglycerol transport via ABC system (n-C14:1, periplasm) | Phosphatidylglycerol (ditetradec-7-enoyl, n-C14:1) [cytosol] + ATP(4-) [cytosol] + H2O [cytosol] -> Phosphatidylglycerol (ditetradec-7-enoyl, n-C14:1) [periplasm] + ADP(3-) [cytosol] + hydron [cytosol] + phosphate [cytosol] | several | - | DKLNOOIN_01399 | -
1,2 diacylglycerol transport via flipping (periplasm to cytoplasm, n-C14:0) | 1,2 ditetradecanoylglycerol [periplasm] -> 1,2 ditetradecanoylglycerol [cytosol] | several | - | - | -
Phosphatidylglycerol transport via ABC system (n-C18:0, periplasm) | Phosphatidylglycerol (dioctadecanoyl, n-C18:0) [cytosol] + ATP(4-) [cytosol] + H2O [cytosol] -> Phosphatidylglycerol (dioctadecanoyl, n-C18:0) [periplasm] + ADP(3-) [cytosol] + hydron [cytosol] + phosphate [cytosol] | several | - | DKLNOOIN_01399 | -
1,2 diacylglycerol transport via flipping (periplasm to cytoplasm, n-C16:0) | 1,2-dipalmitoyl-sn-glycerol [periplasm] -> 1,2-dipalmitoyl-sn-glycerol [cytosol] | several | - | - | -
Phosphatidylglycerol transport via ABC system (n-C18:1, periplasm) | Phosphatidylglycerol (dioctadec-11-enoyl, n-C18:1) [cytosol] + ATP(4-) [cytosol] + H2O [cytosol] -> Phosphatidylglycerol (dioctadec-11-enoyl, n-C18:1) [periplasm] + ADP(3-) [cytosol] + hydron [cytosol] + phosphate [cytosol] | several | - | DKLNOOIN_01399 | -
Phosphatidylglycerophosphate transport via ABC system (n-C14:1, periplasm) | Phosphatidylglycerophosphate (ditetradec-7-enoyl, n-C14:1) [cytosol] + ATP(4-) [cytosol] + H2O [cytosol] -> Phosphatidylglycerophosphate (ditetradec-7-enoyl, n-C14:1) [periplasm] + ADP(3-) [cytosol] + hydron [cytosol] + phosphate [cytosol] | several | - | DKLNOOIN_01399 | -
Phosphatidylglycerophosphate transport via ABC system (n-C16:0, periplasm) | Phosphatidylglycerophosphate (dihexadecanoyl, n-C16:0) [cytosol] + ATP(4-) [cytosol] + H2O [cytosol] -> Phosphatidylglycerophosphate (dihexadecanoyl, n-C16:0) [periplasm] + ADP(3-) [cytosol] + hydron [cytosol] + phosphate [cytosol] | several | - | DKLNOOIN_01399 | -
1,2 diacylglycerol transport via flipping (periplasm to cytoplasm, n-C18:0) | 1,2-dioctadecanoyl-sn-glycerol [periplasm] -> 1,2-dioctadecanoyl-sn-glycerol [cytosol] | several | - | - | -
Phosphatidylglycerophosphate transport via ABC system (n-C18:0, periplasm) | Phosphatidylglycerophosphate (dioctadecanoyl, n-C18:0) [cytosol] + ATP(4-) [cytosol] + H2O [cytosol] -> Phosphatidylglycerophosphate (dioctadecanoyl, n-C18:0) [periplasm] + ADP(3-) [cytosol] + hydron [cytosol] + phosphate [cytosol] | several | - | DKLNOOIN_01399 | -
phosphatidate transport via ABC system (n-C14:0, periplasm) | ATP(4-) [cytosol] + H2O [cytosol] + 1,2-dimyrsitoylphosphatidate(2-) [cytosol] -> ADP(3-) [cytosol] + hydron [cytosol] + 1,2-dimyrsitoylphosphatidate(2-) [periplasm] + phosphate [cytosol] | several | - | DKLNOOIN_01399 | -
1,2 diacylglycerol transport via flipping (periplasm to cytoplasm, n-C12:0) | 1,2-dilauroyl-sn-glycerol [periplasm] -> 1,2-dilauroyl-sn-glycerol [cytosol] | several | - | - | -
Phosphatidylglycerol transport via ABC system (n-C12:0, periplasm) | Phosphatidylglycerol (didodecanoyl, n-C12:0) [cytosol] + ATP(4-) [cytosol] + H2O [cytosol] -> Phosphatidylglycerol (didodecanoyl, n-C12:0) [periplasm] + ADP(3-) [cytosol] + hydron [cytosol] + phosphate [cytosol] | several | - | DKLNOOIN_01399 | -
Phosphatidylethanolamine transport via ABC system (n-C14:0, periplasm) | Phosphatidylethanolamine (ditetradecanoyl, n-C14:0) [cytosol] + ATP(4-) [cytosol] + H2O [cytosol] -> Phosphatidylethanolamine (ditetradecanoyl, n-C14:0) [periplasm] + ADP(3-) [cytosol] + hydron [cytosol] + phosphate [cytosol] | several | - | DKLNOOIN_01399 | -
2-Acyl-sn-glycero-3-phosphoethanolamine (n-C14:0) transporter via facilitated diffusion (periplasm) | PE(0:0/14:0) [periplasm] -> PE(0:0/14:0) [cytosol] | several | - | DKLNOOIN_04242 | -
2-Acyl-sn-glycero-3-phosphoethanolamine (n-C16:0) transporter via facilitated diffusion (periplasm) | 2-hexadecanoyl-sn-glycero-3-phosphoethanolamine zwitterion [periplasm] -> 2-hexadecanoyl-sn-glycero-3-phosphoethanolamine zwitterion [cytosol] | several | - | DKLNOOIN_04242 | -
2-Acyl-sn-glycero-3-phosphoethanolamine (n-C18:0) transporter via facilitated diffusion (periplasm) | 2-octadecanoyl-sn-glycero-3-phosphoethanolamine [periplasm] -> 2-octadecanoyl-sn-glycero-3-phosphoethanolamine [cytosol] | several | - | DKLNOOIN_04242 | -
2-Acyl-sn-glycero-3-phosphoethanolamine (n-C14:1) transporter via facilitated diffusion (periplasm) | 2-Acyl-sn-glycero-3-phosphoethanolamine (n-C14:1) [periplasm] -> 2-Acyl-sn-glycero-3-phosphoethanolamine (n-C14:1) [cytosol] | several | - | DKLNOOIN_04242 | -
2-Acyl-sn-glycero-3-phosphoethanolamine (n-C16:1) transporter via facilitated diffusion (periplasm) | 2-Acyl-sn-glycero-3-phosphoethanolamine (n-C16:1) [periplasm] -> 2-Acyl-sn-glycero-3-phosphoethanolamine (n-C16:1) [cytosol] | several | - | DKLNOOIN_04242 | -
2-Acyl-sn-glycero-3-phosphatidate (n-C16:1) transporter via facilitated diffusion (periplasm) | 2-hexadec-9-enoyl-sn-glycerol 3-phosphate [periplasm] -> 2-hexadec-9-enoyl-sn-glycerol 3-phosphate [cytosol] | several | - | DKLNOOIN_04242 | -
2-Acyl-sn-glycero-3-phosphatidate (n-C18:1) transporter via facilitated diffusion (periplasm) | 2-octadec-11-enoyl-sn-glycerol 3-phosphate [periplasm] -> 2-octadec-11-enoyl-sn-glycerol 3-phosphate [cytosol] | several | - | DKLNOOIN_04242 | -
2-Acyl-sn-glycero-3-phosphoglycerol (n-C12:0) transporter via facilitated diffusion (periplasm) | 2-Acyl-sn-glycero-3-phosphoglycerol (n-C12:0) [periplasm] -> 2-Acyl-sn-glycero-3-phosphoglycerol (n-C12:0) [cytosol] | several | - | DKLNOOIN_04242 | -
Phosphatidate transport via ABC system (n-C14:1, periplasm) | 1,2-ditetradec-7-enoyl-sn-glycerol 3-phosphate [cytosol] + ATP(4-) [cytosol] + H2O [cytosol] -> 1,2-ditetradec-7-enoyl-sn-glycerol 3-phosphate [periplasm] + ADP(3-) [cytosol] + hydron [cytosol] + phosphate [cytosol] | several | - | DKLNOOIN_01399 | -
Phosphatidate transport via ABC system (n-C16:1, periplasm) | 1,2-dihexadec-9-enoyl-sn-glycerol 3-phosphate [cytosol] + ATP(4-) [cytosol] + H2O [cytosol] -> 1,2-dihexadec-9-enoyl-sn-glycerol 3-phosphate [periplasm] + ADP(3-) [cytosol] + hydron [cytosol] + phosphate [cytosol] | several | - | DKLNOOIN_01399 | -
Phosphatidate transport via ABC system (n-C18:0, periplasm) | 1,2-dioctadecanoyl-sn-glycerol 3-phosphate [cytosol] + ATP(4-) [cytosol] + H2O [cytosol] -> 1,2-dioctadecanoyl-sn-glycerol 3-phosphate [periplasm] + ADP(3-) [cytosol] + hydron [cytosol] + phosphate [cytosol] | several | - | DKLNOOIN_01399 | -
Phosphatidylethanolamine transport via ABC system (n-C12:0, periplasm) | Phosphatidylethanolamine (didodecanoyl, n-C12:0) [cytosol] + ATP(4-) [cytosol] + H2O [cytosol] -> Phosphatidylethanolamine (didodecanoyl, n-C12:0) [periplasm] + ADP(3-) [cytosol] + hydron [cytosol] + phosphate [cytosol] | several | - | DKLNOOIN_01399 | -
phosphatidylethanolamine transport via ABC system (n-C18:0, periplasm) | ATP(4-) [cytosol] + H2O [cytosol] + 1,2-distearoylphosphatidylethanolamine zwitterion [cytosol] -> ADP(3-) [cytosol] + hydron [cytosol] + 1,2-distearoylphosphatidylethanolamine zwitterion [periplasm] + phosphate [cytosol] | several | - | DKLNOOIN_01399 | -
Thiol:disulfide reductase (DsbC) | Protein disulfide isomerase II (oxidized) [periplasm] + Fused thiol:disulfide interchange protein (reduced) [cytosol] -> Protein disulfide isomerase II (reduced) [periplasm] + Fused thiol:disulfide interchange protein (oxidized) [cytosol] | several | - | DKLNOOIN_04202 and DKLNOOIN_02733 | -
L-Cysteinylglycine (Cys-Gly) transport via ABC system (periplasm) | ATP(4-) [cytosol] + L-cysteinylglycine zwitterion [periplasm] + H2O [cytosol] -> ADP(3-) [cytosol] + L-cysteinylglycine zwitterion [cytosol] + hydron [cytosol] + phosphate [cytosol] | several | - | DKLNOOIN_03430 and DKLNOOIN_03432 and DKLNOOIN_03431 and DKLNOOIN_03434 and DKLNOOIN_03433 | -
2-Acyl-sn-glycero-3-phosphoethanolamine (n-C18:1) transporter via facilitated diffusion (periplasm) | 2-Acyl-sn-glycero-3-phosphoethanolamine (n-C18:1) [periplasm] -> 2-Acyl-sn-glycero-3-phosphoethanolamine (n-C18:1) [cytosol] | several | - | DKLNOOIN_04242 | -
2-Acyl-sn-glycero-3-phosphatidate (n-C14:0) transporter via facilitated diffusion (periplasm) | 2-tetradecanoyl-sn-glycerol 3-phosphate [periplasm] -> 2-tetradecanoyl-sn-glycerol 3-phosphate [cytosol] | several | - | DKLNOOIN_04242 | -
2-Acyl-sn-glycero-3-phosphatidate (n-C16:0) transporter via facilitated diffusion (periplasm) | 2-hexadecanoyl-sn-glycerol 3-phosphate [periplasm] -> 2-hexadecanoyl-sn-glycerol 3-phosphate [cytosol] | several | - | DKLNOOIN_04242 | -
2-Acyl-sn-glycero-3-phosphatidate (n-C18:0) transporter via facilitated diffusion (periplasm) | 2-octadecanoyl-sn-glycerol 3-phosphate [periplasm] -> 2-octadecanoyl-sn-glycerol 3-phosphate [cytosol] | several | - | DKLNOOIN_04242 | -
2-Acyl-sn-glycero-3-phosphatidate (n-C14:1) transporter via facilitated diffusion (periplasm) | 2-tetradec-7-enoyl-sn-glycerol 3-phosphate [periplasm] -> 2-tetradec-7-enoyl-sn-glycerol 3-phosphate [cytosol] | several | - | DKLNOOIN_04242 | -
Phosphatidylethanolamine transport via ABC system (n-C18:1, periplasm) | Phosphatidylethanolamine (dioctadec-11-enoyl, n-C18:1) [cytosol] + ATP(4-) [cytosol] + H2O [cytosol] -> Phosphatidylethanolamine (dioctadec-11-enoyl, n-C18:1) [periplasm] + ADP(3-) [cytosol] + hydron [cytosol] + phosphate [cytosol] | several | - | DKLNOOIN_01399 | -
1,2 diacylglycerol transport via flipping (periplasm to cytoplasm, n-C16:1) | 1,2-di-palmitoleoyl-2-sn-glycerol [periplasm] -> 1,2-di-palmitoleoyl-2-sn-glycerol [cytosol] | several | - | - | -
1,2 diacylglycerol transport via flipping (periplasm to cytoplasm, n-C18:1) | 1,2-di-[(11Z)-octadecenoyl]glycerol [periplasm] -> 1,2-di-[(11Z)-octadecenoyl]glycerol [cytosol] | several | - | - | -
Thiol:disulfide reductase (DsbG) | Fused thiol:disulfide interchange protein (reduced) [cytosol] + Periplasmic disulfide isomerase/thiol-disulphide oxidase (oxidized) [periplasm] -> Fused thiol:disulfide interchange protein (oxidized) [cytosol] + Periplasmic disulfide isomerase/thiol-disulphide oxidase (reduced) [periplasm] | several | - | DKLNOOIN_01807 and DKLNOOIN_02733 | -
Na+/Propionate symporter (periplasm) | sodium(1+) [periplasm] + propionate [periplasm] -> sodium(1+) [cytosol] + propionate [cytosol] | several | - | DKLNOOIN_01314 | -
D-xylonate reversible tranposrt (periplasm) | D-xylonate [periplasm] <-> D-xylonate [cytosol] | several | - | - | -
2-Deoxy-D-glucose transport via PEP:Pyr PTS (periplasm) | 2-deoxy-D-glucopyranose [periplasm] + phosphonatoenolpyruvate [cytosol] -> 2-deoxy-D-glucopyranose 6-phosphate(2-) [cytosol] + pyruvate [cytosol] | several | - | DKLNOOIN_04639 and DKLNOOIN_00499 and DKLNOOIN_00497 and DKLNOOIN_04638 and DKLNOOIN_00498 | -
arbutin transport via PEP:Pyr PTS (periplasm) | hydroquinone O-beta-D-glucopyranoside [periplasm] + phosphonatoenolpyruvate [cytosol] -> arbutin 6-phosphate(2-) [cytosol] + pyruvate [cytosol] | several | - | DKLNOOIN_03247 and DKLNOOIN_04638 and DKLNOOIN_04639 | -
pyridoxal import | pyridoxal [periplasm] -> pyridoxal [cytosol] | several | - | - | -
pyridoxine import | pyridoxine [periplasm] -> pyridoxine [cytosol] | several | - | - | -
pyridoxamine import | pyridoxaminium(1+) [periplasm] -> pyridoxaminium(1+) [cytosol] | several | - | - | -
chitobiose transport via PEP:Pyr PTS (periplasm) | N,N'-diacetylchitobiose [periplasm] + phosphonatoenolpyruvate [cytosol] -> diacetylchitobiose-6'-phosphate(2-) [cytosol] + pyruvate [cytosol] | several | - | (DKLNOOIN_00573 and DKLNOOIN_00574 and DKLNOOIN_00575) and DKLNOOIN_04639 and DKLNOOIN_04638 | -
F- efflux transport | fluoride [cytosol] -> fluoride [periplasm] | several | - | DKLNOOIN_01788 | -
Quinate transport (periplasm) | (-)-quinic acid [periplasm] <-> (-)-quinic acid [cytosol] | several | - | - | -
sn-Glycerol 2-phosphate transport via ABC system (periplasm) | ATP(4-) [cytosol] + glycerol 2-phosphate(2-) [periplasm] + H2O [cytosol] -> ADP(3-) [cytosol] + glycerol 2-phosphate(2-) [cytosol] + hydron [cytosol] + phosphate [cytosol] | several | - | DKLNOOIN_03539 and DKLNOOIN_03536 and DKLNOOIN_03538 and DKLNOOIN_03537 | -
cystine efflux transport | L-cystine [cytosol] -> L-cystine [periplasm] | several | - | DKLNOOIN_02968 | -
FAD transporter, periplasm | FAD [cytosol] -> FAD [periplasm] | several | - | DKLNOOIN_00136 | -
Transport of poly-?-1,6-N-acetyl-D-glucosamine (poly-?-1,6-N-acetyl-D-glucosamine synthase) | Poly-?-1,6-N-acetyl-D-glucosamine [cytosol] -> Poly-?-1,6-N-acetyl-D-glucosamine [periplasm] | several | - | DKLNOOIN_01309 and DKLNOOIN_01308 | -
pseudouridine transport via permease | pseudouridine [periplasm] -> pseudouridine [cytosol] | several | - | DKLNOOIN_04884 | -
Methane Transport(periplasm) | methane [cytosol] -> methane [periplasm] | several | - | - | -
FMN transporter, periplasm | FMN [cytosol] -> FMN [periplasm] | several | - | DKLNOOIN_00136 | -
copper transport out via permease (no H+) | copper(1+) [cytosol] -> copper(1+) [periplasm] | several | - | DKLNOOIN_03691 or DKLNOOIN_01931 or DKLNOOIN_00859 or DKLNOOIN_01848 or DKLNOOIN_02709 or DKLNOOIN_04174 or DKLNOOIN_01604 | -
CO2 transporter via diffusion (periplasm) | CO2 [periplasm] <-> CO2 [cytosol] | several | - | none (spontaneous) | -
acetaldehyde reversible transport (periplasm) | acetaldehyde [periplasm] <-> acetaldehyde [cytosol] | several | - | none (spontaneous) | -
formaldehyde transport via diffusion (periplasm) | formaldehyde [periplasm] <-> formaldehyde [cytosol] | several | - | none (spontaneous) | -
h2s transport (periplasm) | hydrogen sulfide [cytosol] -> hydrogen sulfide [periplasm] | several | - | none (spontaneous) | -
hydrogen transport diffusion (periplasm) | dihydrogen [periplasm] <-> dihydrogen [cytosol] | several | - | none (spontaneous) | -
Methanol reversible transport via diffusion (periplasm) | methanol [periplasm] <-> methanol [cytosol] | several | - | none (spontaneous) | -
ethanol reversible transport via diffusion (periplasm) | ethanol [periplasm] <-> ethanol [cytosol] | several | - | none (spontaneous) | -
Dimethyl sulfoxide transport via diffusion (periplasm) | dimethyl sulfoxide [periplasm] <-> dimethyl sulfoxide [cytosol] | several | - | none (spontaneous) | -
Galactitol transport via PEP:Pyr PTS (periplasm) | galactitol [periplasm] + phosphonatoenolpyruvate [cytosol] -> galactitol 1-phosphate(2-) [cytosol] + pyruvate [cytosol] | several | - | GAP | -
arsenite efflux via ATP hydrolysis (periplasm) | arsenite(3-) [cytosol] + ATP(4-) [cytosol] + H2O [cytosol] -> ADP(3-) [cytosol] + arsenite(3-) [periplasm] + hydron [cytosol] + phosphate [cytosol] | several | 3.6.3.16 | GAP | -
Na+/ 2,3-Dioxo-L-gulonate symport (periplasm) | 2,3-diketogulonate [periplasm] + sodium(1+) [periplasm] -> 2,3-diketogulonate [cytosol] + sodium(1+) [cytosol] | several | - | GAP | -
2,3-dihydroxypropane 1-sulfonate transporter | 3-sulfopropanediol(1-) [cytosol] -> 3-sulfopropanediol(1-) [periplasm] | several | - | GAP | -
sulfoquinovose transporter | 6-sulfo-alpha-D-quinovose(1-) [periplasm] -> 6-sulfo-alpha-D-quinovose(1-) [cytosol] | several | - | GAP | -
methylpshophonic acid abc transporter | ATP(4-) [cytosol] + H2O [cytosol] + methylphosphonate(1-) [periplasm] -> ADP(3-) [cytosol] + hydron [cytosol] + methylphosphonate(1-) [cytosol] + phosphate [cytosol] | several | - | GAP | -
L-valine transport via ABC system (periplasm) | ATP(4-) [cytosol] + H2O [cytosol] + L-valine zwitterion [periplasm] -> ADP(3-) [cytosol] + hydron [cytosol] + phosphate [cytosol] + L-valine zwitterion [cytosol] | several | - | DKLNOOIN_03532 and DKLNOOIN_03533 and DKLNOOIN_03527 and DKLNOOIN_03534 and DKLNOOIN_03535 | -
L-valine transport out via proton antiport (periplasm) | hydron [periplasm] + L-valine zwitterion [cytosol] -> hydron [cytosol] + L-valine zwitterion [periplasm] | several | - | (DKLNOOIN_04434 and DKLNOOIN_04435) or DKLNOOIN_02728 | -
L-valine reversible transport via proton symport (periplasm) | hydron [periplasm] + L-valine zwitterion [periplasm] -> hydron [cytosol] + L-valine zwitterion [cytosol] | several | - | DKLNOOIN_01994 | -
L-alanine transport via ABC system (periplasm) | L-alanine [periplasm] + ATP(4-) [cytosol] + H2O [cytosol] -> ADP(3-) [cytosol] + L-alanine [cytosol] + hydron [cytosol] + phosphate [cytosol] | several | - | DKLNOOIN_03535 and DKLNOOIN_03533 and DKLNOOIN_03534 and DKLNOOIN_03527 and DKLNOOIN_03532 | -
L-alanine export via facilited diffusion | L-alanine [cytosol] -> L-alanine [periplasm] | several | - | DKLNOOIN_04446 | -
L-alanine transport in via sodium symport (periplasm) | L-alanine [periplasm] + sodium(1+) [periplasm] -> L-alanine [cytosol] + sodium(1+) [cytosol] | several | - | DKLNOOIN_02397 | -
L-alanine transport in via proton symport (periplasm) | L-alanine [periplasm] + hydron [periplasm] -> L-alanine [cytosol] + hydron [cytosol] | several | - | DKLNOOIN_02652 or DKLNOOIN_02739 | -
L-cysteine uptake via ABC system (periplasm) | ATP(4-) [cytosol] + L-cysteine zwitterion [periplasm] + H2O [cytosol] -> ADP(3-) [cytosol] + L-cysteine zwitterion [cytosol] + hydron [cytosol] + phosphate [cytosol] | several | 3.6.3.21 | DKLNOOIN_00270 and DKLNOOIN_00268 and DKLNOOIN_00271 | -
L-cysteine export via ABC system (cytoplasm to periplasm) | ATP(4-) [cytosol] + L-cysteine zwitterion [cytosol] + H2O [cytosol] -> ADP(3-) [cytosol] + L-cysteine zwitterion [periplasm] + hydron [cytosol] + phosphate [cytosol] | several | 3.6.3.21 | DKLNOOIN_01525 and DKLNOOIN_01526 | -
L-cysteine export via facilitated transport | L-cysteine zwitterion [cytosol] -> L-cysteine zwitterion [periplasm] | several | - | DKLNOOIN_04498 or DKLNOOIN_00741 | -
L-leucine transport via ABC system (periplasm) | ATP(4-) [cytosol] + H2O [cytosol] + L-leucine zwitterion [periplasm] -> ADP(3-) [cytosol] + hydron [cytosol] + L-leucine zwitterion [cytosol] + phosphate [cytosol] | several | - | (DKLNOOIN_03534 and DKLNOOIN_03527 and DKLNOOIN_03532 and DKLNOOIN_03535 and DKLNOOIN_03533) or (DKLNOOIN_03531 and DKLNOOIN_03533 and DKLNOOIN_03534 and DKLNOOIN_03532 and DKLNOOIN_03535) | -
L-leucine transport out via proton antiport (periplasm) | hydron [periplasm] + L-leucine zwitterion [cytosol] -> hydron [cytosol] + L-leucine zwitterion [periplasm] | several | - | DKLNOOIN_00513 or DKLNOOIN_02728 | -
L-leucine reversible transport via proton symport (periplasm) | hydron [periplasm] + L-leucine zwitterion [periplasm] -> hydron [cytosol] + L-leucine zwitterion [cytosol] | several | - | DKLNOOIN_01994 | -
L-methionine transport via ABC system (periplasm) | ATP(4-) [cytosol] + H2O [cytosol] + L-methionine [periplasm] -> ADP(3-) [cytosol] + hydron [cytosol] + L-methionine [cytosol] + phosphate [cytosol] | several | - | DKLNOOIN_02194 and DKLNOOIN_02195 and DKLNOOIN_02193 | -
L-methionine tranport out via proton antiport (periplasm) | hydron [periplasm] + L-methionine [cytosol] -> hydron [cytosol] + L-methionine [periplasm] | several | - | DKLNOOIN_00513 or DKLNOOIN_02728 | -
L-serine via sodium symport (periplasm) | sodium(1+) [periplasm] + L-serine [periplasm] -> sodium(1+) [cytosol] + L-serine [cytosol] | several | - | DKLNOOIN_03883 | -
L-serine export via facilitated transport | L-serine [cytosol] -> L-serine [periplasm] | several | - | DKLNOOIN_00741 | -
L-serine reversible transport via proton symport (periplasm) | hydron [periplasm] + L-serine [periplasm] -> hydron [cytosol] + L-serine [cytosol] | several | - | DKLNOOIN_04318 or DKLNOOIN_03856 | -
L-isoleucine transport via ABC system (periplasm) | ATP(4-) [cytosol] + H2O [cytosol] + L-isoleucine zwitterion [periplasm] -> ADP(3-) [cytosol] + hydron [cytosol] + L-isoleucine zwitterion [cytosol] + phosphate [cytosol] | several | - | DKLNOOIN_03533 and DKLNOOIN_03534 and DKLNOOIN_03527 and DKLNOOIN_03532 and DKLNOOIN_03535 | -
L-isoleucine transport out via proton antiport (periplasm) | hydron [periplasm] + L-isoleucine zwitterion [cytosol] -> hydron [cytosol] + L-isoleucine zwitterion [periplasm] | several | - | DKLNOOIN_02728 | -
L-isoleucine reversible transport via proton symport (periplasm) | hydron [periplasm] + L-isoleucine zwitterion [periplasm] -> hydron [cytosol] + L-isoleucine zwitterion [cytosol] | several | - | DKLNOOIN_01994 | -
spermidine transport via ABC system (periplasm) | ATP(4-) [cytosol] + H2O [cytosol] + spermidine(3+) [periplasm] -> ADP(3-) [cytosol] + hydron [cytosol] + phosphate [cytosol] + spermidine(3+) [cytosol] | several | 3.6.3.31 | (DKLNOOIN_01214 and DKLNOOIN_01212 and DKLNOOIN_01213 and DKLNOOIN_01211) or (DKLNOOIN_00805 and DKLNOOIN_00806 and DKLNOOIN_00807 and DKLNOOIN_00808) | -
spermidine transport out via proton antiport (periplasm) | hydron [periplasm] + spermidine(3+) [cytosol] -> hydron [cytosol] + spermidine(3+) [periplasm] | several | - | DKLNOOIN_00710 and DKLNOOIN_00711 | -
Reduced glutathione via ABC system (periplasm) | ATP(4-) [cytosol] + glutathionate(1-) [periplasm] + H2O [cytosol] -> ADP(3-) [cytosol] + glutathionate(1-) [cytosol] + hydron [cytosol] + phosphate [cytosol] | several | - | DKLNOOIN_01582 and DKLNOOIN_01583 and DKLNOOIN_01584 and DKLNOOIN_01581 | -
glutathione export via ABC system (cytoplasm to periplasm) | ATP(4-) [cytosol] + glutathionate(1-) [cytosol] + H2O [cytosol] -> ADP(3-) [cytosol] + glutathionate(1-) [periplasm] + hydron [cytosol] + phosphate [cytosol] | several | - | DKLNOOIN_01526 and DKLNOOIN_01525 | -
beta-alanine transport in via proton symport (periplasm) | beta-alanine [periplasm] + hydron [periplasm] -> beta-alanine [cytosol] + hydron [cytosol] | several | - | DKLNOOIN_02652 | -
D-alanine transport in via proton symport (periplasm) | D-alanine [periplasm] + hydron [periplasm] -> D-alanine [cytosol] + hydron [cytosol] | several | - | DKLNOOIN_02652 | -
L-galactonate transport via proton symport (periplasm) | L-galactonate [periplasm] + hydron [periplasm] -> L-galactonate [cytosol] + hydron [cytosol] | several | - | DKLNOOIN_02451 | -
thymine transport out via proton antiport (periplasm) | hydron [periplasm] + thymine [cytosol] -> hydron [cytosol] + thymine [periplasm] | several | - | - | -
ethanolamine transport in via proton symport | ethanolaminium(1+) [periplasm] + hydron [periplasm] -> ethanolaminium(1+) [cytosol] + hydron [cytosol] | several | - | - | -
L-alanyl-L-glutamate transport in via proton symport (periplasm) | L-alanyl-L-glutamate(1-) [periplasm] + hydron [periplasm] -> L-alanyl-L-glutamate(1-) [cytosol] + hydron [cytosol] | several | - | DKLNOOIN_00674 or DKLNOOIN_03489 or DKLNOOIN_02739 or DKLNOOIN_01710 | -
L-alanyl-D-glutamate transport in via proton symport (periplasm) | L-alanyl-D-glutamate(1-) [periplasm] + hydron [periplasm] -> L-alanyl-D-glutamate(1-) [cytosol] + hydron [cytosol] | several | - | DKLNOOIN_01710 or DKLNOOIN_00674 or DKLNOOIN_03489 or DKLNOOIN_02739 | -
Biotin transport via proton symport (periplasm) | biotinate [periplasm] + hydron [periplasm] -> biotinate [cytosol] + hydron [cytosol] | several | - | - | -
D-tartrate transport via proton symport (3 H) (periplasm) | 3 hydron [periplasm] + D-tartrate(2-) [periplasm] -> 3 hydron [cytosol] + D-tartrate(2-) [cytosol] | several | - | DKLNOOIN_02756 | -
quorum signal AI-2 exporter | (2R,4S)-2-methyltetrahydrofuran-2,3,3,4-tetrol [cytosol] -> (2R,4S)-2-methyltetrahydrofuran-2,3,3,4-tetrol [periplasm] | several | - | DKLNOOIN_00709 | -
autoinducer-2 ABC transporter | ATP(4-) [cytosol] + H2O [cytosol] + (2R,4S)-2-methyltetrahydrofuran-2,3,3,4-tetrol [periplasm] -> ADP(3-) [cytosol] + hydron [cytosol] + (2R,4S)-2-methyltetrahydrofuran-2,3,3,4-tetrol [cytosol] + phosphate [cytosol] | several | - | GAP | -
cholate transport via proton antiport | Cholate c [cytosol] + hydron [periplasm] -> Cholate c [periplasm] + hydron [cytosol] | several | - | DKLNOOIN_02466 | -
4-hydroxybenzoate transport out via antiporter | 4-hydroxybenzoate [cytosol] + hydron [periplasm] -> 4-hydroxybenzoate [periplasm] + hydron [cytosol] | several | - | DKLNOOIN_03747 and DKLNOOIN_03746 | -
Indole transport via proton symport, irreversible (periplasm) | hydron [periplasm] + 3H-indole [periplasm] -> hydron [cytosol] + 3H-indole [cytosol] | several | - | DKLNOOIN_03818 | -
1-O-methyl-Beta-D-glucuronate transport via proton symport (periplasm) | 1-O-methyl-Beta-D-glucuronate [periplasm] + hydron [periplasm] -> 1-O-methyl-Beta-D-glucuronate [cytosol] + hydron [cytosol] | several | - | DKLNOOIN_00693 | -
uric acid transporter | hydron [periplasm] + 7H-purine-2,6,8-triol [periplasm] -> hydron [cytosol] + 7H-purine-2,6,8-triol [cytosol] | several | - | DKLNOOIN_04208 | -
D-xylose transport in via proton symport (periplasm) | hydron [periplasm] + D-xylopyranose [periplasm] -> hydron [cytosol] + D-xylopyranose [cytosol] | several | - | GAP | -
L-xylulose transport in via proton symport (periplasm) | hydron [periplasm] + L-xylulose [periplasm] -> hydron [cytosol] + L-xylulose [cytosol] | several | - | GAP | -
Cyanate transport via proton symport (periplasm) | cyanate [periplasm] + hydron [periplasm] -> cyanate [cytosol] + hydron [cytosol] | several | - | GAP | -
S-methylmethionine permease (periplasm) | hydron [periplasm] + S-methyl-L-methionine [periplasm] -> hydron [cytosol] + S-methyl-L-methionine [cytosol] | several | - | GAP | -
Fructoselysine transport via proton symport (periplasm) | fructosyllysine(1+) [periplasm] + hydron [periplasm] -> fructosyllysine(1+) [cytosol] + hydron [cytosol] | several | - | GAP | -
psicoselysine transport via proton symport (periplasm) | hydron [periplasm] + psicosyllysine(1+) [periplasm] -> hydron [cytosol] + psicosyllysine(1+) [cytosol] | several | - | GAP | -

Subsystem: Transport, Inner Membrane